Reactions with no subsystem in an organism or community that the file does not name (part 8 of 106)
Subsystem of modelKMX_Hemoglobin (edkerk/pcSecYeastSpecies), a genome-scale metabolic model of an organism or community that the file does not name. It holds 17128 reactions and 738 genes.

1516. deamido-NAD+:ammonia ligase (AMP-forming)
   ATP + ammonium + deamido-NAD(+) -> 4 H+ + AMP + diphosphate + NAD  (cytoplasm)
   Genes: KLMA_50347

1517. Deamido-NAD+:L-glutamine amido-ligase (AMP-forming)
   ATP + H2O + L-glutamine + deamido-NAD(+) -> 4 H+ + AMP + diphosphate + NAD + L-glutamate  (cytoplasm)
   Genes: KLMA_50347

1518. ATP[c]+L-glutamate[c]+THF[c]<=>ADP[c]+phosphate[c]+tetrahydrofolyl-[Glu](n)[c]
   ATP + THF + L-glutamate -> ADP + phosphate + tetrahydrofolyl-[Glu](n)  (cytoplasm)
   Genes: KLMA_30111

1519. ATP[c]+L-glutamate[c]+THF[c]<=>ADP[c]+phosphate[c]+tetrahydrofolyl-[Glu](n)[c]
   ADP + phosphate + tetrahydrofolyl-[Glu](n) -> ATP + THF + L-glutamate  (cytoplasm)
   Genes: KLMA_30111

1520. ATP[c]+L-glutamate[c]+THF[c]<=>ADP[c]+phosphate[c]+tetrahydrofolyl-[Glu](n)[c]
   ATP + THF + L-glutamate -> ADP + phosphate + tetrahydrofolyl-[Glu](n)  (cytoplasm)
   Genes: KLMA_20202

1521. ATP[c]+L-glutamate[c]+THF[c]<=>ADP[c]+phosphate[c]+tetrahydrofolyl-[Glu](n)[c]
   ADP + phosphate + tetrahydrofolyl-[Glu](n) -> ATP + THF + L-glutamate  (cytoplasm)
   Genes: KLMA_20202

1522. L-tyrosine:2-oxoglutarate aminotransferase
   L-glutamate + 3-(4-hydroxyphenyl)pyruvate -> 2-oxoglutarate + L-tyrosine  (cytoplasm)
   Genes: KLMA_40083

1523. beta-alanine:2-oxoglutarate aminotransferase
   H+ + 2-oxoglutarate + beta-alanine -> L-glutamate + 3-oxopropanoate  (cytoplasm)
   Genes: KLMA_40198

1524. L-tyrosine:2-oxoglutarate aminotransferase
   L-glutamate + 3-(4-hydroxyphenyl)pyruvate -> 2-oxoglutarate + L-tyrosine  (cytoplasm)
   Genes: KLMA_20259

1525. Taurine, 2-oxoglutarate:O2 oxidoreductase (sulphite-forming)
   2-oxoglutarate + oxygen + taurine -> CO2 + succinate + sulphite + aminoacetaldehyde  (cytoplasm)
   Genes: KLMA_60176

1526. hydrogen-sulfide:NADP+ oxidoreductase
   3 H+ + 3 NADPH + sulphite -> 3 H2O + 3 NADP(+) + hydrogen sulfide  (cytoplasm)
   Genes: KLMA_50471 and KLMA_40494

1527. O3-acetyl-L-serine:hydrogen-sulfide 2-amino-2-carboxyethyltransferase;
   hydrogen sulfide + O-acetyl-L-serine -> acetate + L-cysteine  (cytoplasm)
   Genes: KLMA_40047

1528. O3-acetyl-L-serine:hydrogen-sulfide 2-amino-2-carboxyethyltransferase;
   hydrogen sulfide + O-acetyl-L-serine -> acetate + L-cysteine  (cytoplasm)
   Genes: KLMA_10677

1529. O3-acetyl-L-serine:hydrogen-sulfide 2-amino-2-carboxyethyltransferase;
   hydrogen sulfide + O-acetyl-L-serine -> acetate + L-cysteine  (cytoplasm)
   Genes: KLMA_50076

1530. O-acetyl-L-homoserine:hydrogen sulfide S-(3-amino-3-carboxypropyl)transferase;
   hydrogen sulfide + O-acetyl-L-homoserine -> acetate + L-homocysteine  (cytoplasm)
   Genes: KLMA_10677

1531. S-Adenosyl-L-methionine:L-homocysteine S-methyltransferase
   L-homocysteine + S-adenosyl-L-methionine -> H+ + S-adenosyl-L-homocysteine + L-methionine  (cytoplasm)
   Genes: KLMA_80050

1532. L-methionine:oxidized-thioredoxin S-oxidoreductase
   H2O + TRX1 disulphide + L-methionine -> TRX1 + L-methionine S-oxide  (cytoplasm)
   Genes: KLMA_40301

1533. adenosine 3',5'-bisphosphate,sulphite:oxidized-thioredoxin oxidoreductase (3'-phosphoadenosine-5'-phosphosulfate -forming)
   3-phospho-5-adenylyl sulfate + TRX1 -> H+ + sulphite + adenosine 3',5'-bismonophosphate + TRX1 disulphide  (cytoplasm)
   Genes: KLMA_70271

1534. adenosine 3',5'-bisphosphate,sulphite:oxidized-thioredoxin oxidoreductase (3'-phosphoadenosine-5'-phosphosulfate -forming)
   H+ + sulphite + adenosine 3',5'-bismonophosphate + TRX1 disulphide -> 3-phospho-5-adenylyl sulfate + TRX1  (cytoplasm)
   Genes: KLMA_70271

1535. 3'-Phospho-5'-adenylyl sulfate 3'-phosphohydrolase
   H2O + 3-phospho-5-adenylyl sulfate -> phosphate + 5-adenylyl sulfate  (cytoplasm)
   Genes: KLMA_60279

1536. ATP:adenylylsulfate 3'-phosphotransferase
   ATP + 5-adenylyl sulfate -> H+ + ADP + 3-phospho-5-adenylyl sulfate  (cytoplasm)
   Genes: KLMA_30070

1537. 3'-phosphoadenylyl-sulfate sulfohydrolase;
   H2O + 3-phospho-5-adenylyl sulfate -> 2 H+ + adenosine 3',5'-bismonophosphate + sulphate  (cytoplasm)
   Genes: KLMA_10559

1538. Adenosine 3',5'-bisphosphate 3'-phosphohydrolase
   H2O + adenosine 3',5'-bismonophosphate -> AMP + phosphate  (cytoplasm)
   Genes: KLMA_60279

1539. Estrone 3-sulfate sulfohydrolase
   H+ + estrone + sulphate -> H2O + estrone 3-sulfate  (cytoplasm)
   Genes: KLMA_60006

1540. Estrone 3-sulfate sulfohydrolase
   H2O + estrone 3-sulfate -> H+ + estrone + sulphate  (cytoplasm)
   Genes: KLMA_60006

1541. Estrone 3-sulfate sulfohydrolase
   H+ + estrone + sulphate -> H2O + estrone 3-sulfate  (cytoplasm)
   Genes: KLMA_80180

1542. Estrone 3-sulfate sulfohydrolase
   H2O + estrone 3-sulfate -> H+ + estrone + sulphate  (cytoplasm)
   Genes: KLMA_80180

1543. ATP:sulfate adenylyltransferase
   H+ + ATP + sulphate -> diphosphate + 5-adenylyl sulfate  (cytoplasm)
   Genes: KLMA_80061

1544. APS:ATP adenylyltransferase
   ATP + 5-adenylyl sulfate -> sulphate + P(1),P(4)-bis(5-adenosyl) tetraphosphate  (cytoplasm)
   Genes: KLMA_10035

1545. 2'-Deoxyadenosine 5'-triphosphate:oxydized-thioredoxin 2'-oxidoreductase
   ATP + TRX1 -> H2O + TRX1 disulphide + dATP  (cytoplasm)
   Genes: KLMA_60077

1546. dATP:cytidine 5'-phosphotransferase
   dATP + cytidine -> H+ + CMP + dADP  (cytoplasm)
   Genes: KLMA_50229

1547. ATP:dAMP phosphotransferase
   ADP + dADP -> ATP + dAMP  (cytoplasm)
   Genes: KLMA_20165

1548. ATP:dAMP phosphotransferase
   ATP + dAMP -> ADP + dADP  (cytoplasm)
   Genes: KLMA_20165

1549. ATP:dAMP phosphotransferase
   ADP + dADP -> ATP + dAMP  (cytoplasm)
   Genes: KLMA_30292

1550. ATP:dAMP phosphotransferase
   ATP + dAMP -> ADP + dADP  (cytoplasm)
   Genes: KLMA_30292

1551. ATP:dAMP phosphotransferase
   ADP + dADP -> ATP + dAMP  (cytoplasm)
   Genes: KLMA_50317

1552. ATP:dAMP phosphotransferase
   ATP + dAMP -> ADP + dADP  (cytoplasm)
   Genes: KLMA_50317

1553. 2'-Deoxyadenosine 5'-monophosphate phosphohydrolase
   H2O + dAMP -> phosphate + 2'-deoxyadenosine  (cytoplasm)
   Genes: KLMA_30643

1554. Deoxyadenosine aminohydrolase
   H+ + H2O + 2'-deoxyadenosine -> ammonium + 2'-deoxyinosine  (cytoplasm)
   Genes: KLMA_30705

1555. Deoxyinosine:orthophosphate ribosyltransferase
   phosphate + 2'-deoxyinosine -> hypoxanthine + 2-deoxy-D-ribose 1-phosphate  (cytoplasm)
   Genes: KLMA_70249

1556. Deoxyadenosine aminohydrolase
   H+ + H2O + 2'-deoxyadenosine -> ammonium + 2'-deoxyinosine  (cytoplasm)
   Genes: KLMA_30405

1557. Deoxyadenosine:orthophosphate ribosyltransferase
   phosphate + 2'-deoxyadenosine -> adenine + 2-deoxy-D-ribose 1-phosphate  (cytoplasm)
   Genes: KLMA_70249

1558. 2'-Deoxyadenosine 5'-monophosphate phosphohydrolase
   H2O + dAMP -> phosphate + 2'-deoxyadenosine  (cytoplasm)
   Genes: KLMA_30679

1559. DNA pseudoreaction
   0.90955 dAMP + 0.6206 dGMP + 0.90955 dTMP + 0.6206 dCMP -> DNA  (cytoplasm)

1560. dATP:cytidine 5'-phosphotransferase
   dATP + cytidine -> H+ + CMP + dADP  (cytoplasm)
   Genes: KLMA_60464

1561. dATP:uridine 5'-phosphotransferase
   dATP + uridine -> H+ + dADP + UMP  (cytoplasm)
   Genes: KLMA_50229

1562. dATP:uridine 5'-phosphotransferase
   dATP + uridine -> H+ + dADP + UMP  (cytoplasm)
   Genes: KLMA_60464

1563. NADPH:oxidized-thioredoxin oxidoreductase
   H+ + NADPH + TRX1 disulphide -> NADP(+) + TRX1  (cytoplasm)
   Genes: KLMA_10682 and KLMA_60077

1564. Isocitrate:NADP+ oxidoreductase (decarboxylating)
   NADP(+) + isocitrate -> CO2 + NADPH + 2-oxoglutarate  (cytoplasm)
   Genes: KLMA_30149

1565. L-tyrosine:2-oxoglutarate aminotransferase
   2-oxoglutarate + L-tyrosine -> L-glutamate + 3-(4-hydroxyphenyl)pyruvate  (cytoplasm)
   Genes: KLMA_20153

1566. L-tyrosine:2-oxoglutarate aminotransferase
   L-glutamate + 3-(4-hydroxyphenyl)pyruvate -> 2-oxoglutarate + L-tyrosine  (cytoplasm)
   Genes: KLMA_50151

1567. L-tyrosine:2-oxoglutarate aminotransferase
   2-oxoglutarate + L-tyrosine -> L-glutamate + 3-(4-hydroxyphenyl)pyruvate  (cytoplasm)
   Genes: KLMA_40083

1568. Glu_synthesis
   ATP + L-glutamate + s_1591 -> H+ + AMP + diphosphate + s_0748  (cytoplasm)

1569. r_KLMA_10024_peptide_translation
   167 ATP + 334 H2O + 167 GTP + 10 Val-tRNA(Val) + 6 Ile-tRNA(Ile) + 6 Leu-tRNA(Leu) + 2 Trp-tRNA(Trp) + 2 Met-tRNA(Met) + Tyr-tRNA(Tyr) + 8 Ala-tRNA(Ala) + 4 Asn-tRNA(Asn) + 2 Gln-tRNA(Gln) + 10 Gly-tRNA(Gly) + 4 Lys-tRNA(Lys) + 5 Phe-tRNA(Phe) + 2 Pro-tRNA(Pro) + 5 Ser-tRNA(Ser) + 5 Thr-tRNA(Thr) + 3 Asp-tRNA(Asp) + 6 s_0428 + 2 s_0748 -> 334 H+ + 167 ADP + 334 phosphate + 167 GDP + 10 tRNA(Val), cytoplasmic + 6 tRNA(Ile), cytoplasmic + 6 tRNA(Leu), cytoplasmic + 2 tRNA(Trp), cytoplasmic + 2 tRNA(Met), cytoplasmic + tRNA(Tyr), cytoplasmic + 8 tRNA(Ala), cytoplasmic + 4 tRNA(Asn), cytoplasmic + 2 tRNA(Gln), cytoplasmic + 10 tRNA(Gly), cytoplasmic + 4 tRNA(Lys), cytoplasmic + 5 tRNA(Phe), cytoplasmic + 2 tRNA(Pro), cytoplasmic + 5 tRNA(Ser), cytoplasmic + 5 tRNA(Thr), cytoplasmic + 3 tRNA(Asp), cytoplasmic + KLMA 10024 peptide + 6 s_1583 + 2 s_1591  (cytoplasm)

1570. KLMA_10024 signal peptide recognition
   KLMA 10024 peptide -> KLMA 10024 translocate 1  (cytoplasm)

1571. KLMA_10024 signal peptide recognition
   KLMA 10024 translocate 1 -> KLMA 10024 translocate 2  (cytoplasm)

1572. Biding of KLMA_10024-SRPC-SRC to the translocator SEC61C SRCPC and SRC dissociation
   2 H2O + 2 GTP + KLMA 10024 translocate 2 -> H+ + 2 phosphate + 2 GDP + KLMA 10024 translocate 3  (cytoplasm)

1573. Biding of KLMA_10024-SRPC-SRC to the translocator SEC61C alternative SRCPC and SRC dissociation
   2 H2O + 2 GTP + KLMA 10024 translocate 2 -> H+ + 2 phosphate + 2 GDP + KLMA 10024 translocate 3  (cytoplasm)

1574. L-Aspartate:tRNA(Asp) ligase (AMP-forming)
   ATP + L-aspartate + tRNA(Asp), cytoplasmic -> AMP + diphosphate + Asp-tRNA(Asp)  (cytoplasm)
   Genes: KLMA_10807

1575. r_KLMA_10032_peptide_translation
   851 ATP + 1702 H2O + 851 GTP + 32 Val-tRNA(Val) + 23 Ile-tRNA(Ile) + 47 Leu-tRNA(Leu) + Trp-tRNA(Trp) + 3 Met-tRNA(Met) + 4 Cys-tRNA(Cys) + 14 His-tRNA(His) + 16 Tyr-tRNA(Tyr) + 13 Ala-tRNA(Ala) + 29 Asn-tRNA(Asn) + 15 Gln-tRNA(Gln) + 24 Gly-tRNA(Gly) + 25 Lys-tRNA(Lys) + 31 Phe-tRNA(Phe) + 19 Pro-tRNA(Pro) + 40 Ser-tRNA(Ser) + 20 Thr-tRNA(Thr) + 31 Asp-tRNA(Asp) + 16 s_0428 + 22 s_0748 -> 1702 H+ + 851 ADP + 1702 phosphate + 851 GDP + 32 tRNA(Val), cytoplasmic + 23 tRNA(Ile), cytoplasmic + 47 tRNA(Leu), cytoplasmic + tRNA(Trp), cytoplasmic + 3 tRNA(Met), cytoplasmic + 4 tRNA(Cys), cytoplasmic + 14 tRNA(His), cytoplasmic + 16 tRNA(Tyr), cytoplasmic + 13 tRNA(Ala), cytoplasmic + 29 tRNA(Asn), cytoplasmic + 15 tRNA(Gln), cytoplasmic + 24 tRNA(Gly), cytoplasmic + 25 tRNA(Lys), cytoplasmic + 31 tRNA(Phe), cytoplasmic + 19 tRNA(Pro), cytoplasmic + 40 tRNA(Ser), cytoplasmic + 20 tRNA(Thr), cytoplasmic + 31 tRNA(Asp), cytoplasmic + KLMA 10032 peptide + 16 s_1583 + 22 s_1591  (cytoplasm)

1576. KLMA_10032 signal peptide recognition
   KLMA 10032 peptide -> KLMA 10032 translocate 1  (cytoplasm)

1577. KLMA_10032 signal peptide recognition
   KLMA 10032 translocate 1 -> KLMA 10032 translocate 2  (cytoplasm)

1578. Biding of KLMA_10032-SRPC-SRC to the translocator SEC61C SRCPC and SRC dissociation
   2 H2O + 2 GTP + KLMA 10032 translocate 2 -> H+ + 2 phosphate + 2 GDP + KLMA 10032 translocate 3  (cytoplasm)

1579. Biding of KLMA_10032-SRPC-SRC to the translocator SEC61C alternative SRCPC and SRC dissociation
   2 H2O + 2 GTP + KLMA 10032 translocate 2 -> H+ + 2 phosphate + 2 GDP + KLMA 10032 translocate 3  (cytoplasm)

1580. L-Glutamine:tRNA(Gln) ligase (AMP-forming)
   ATP + L-glutamine + tRNA(Gln), cytoplasmic -> H+ + AMP + diphosphate + Gln-tRNA(Gln)  (cytoplasm)
   Genes: KLMA_40191

1581. r_KLMA_10035_peptide_translation
   657 ATP + 1314 H2O + 657 GTP + 21 Val-tRNA(Val) + 9 Ile-tRNA(Ile) + 40 Leu-tRNA(Leu) + 4 Trp-tRNA(Trp) + 6 Met-tRNA(Met) + 5 Cys-tRNA(Cys) + 9 His-tRNA(His) + 14 Tyr-tRNA(Tyr) + 18 Ala-tRNA(Ala) + 11 Asn-tRNA(Asn) + 11 Gln-tRNA(Gln) + 11 Gly-tRNA(Gly) + 28 Lys-tRNA(Lys) + 12 Phe-tRNA(Phe) + 28 Pro-tRNA(Pro) + 24 Ser-tRNA(Ser) + 20 Thr-tRNA(Thr) + 22 Asp-tRNA(Asp) + 8 s_0428 + 27 s_0748 -> 1314 H+ + 657 ADP + 1314 phosphate + 657 GDP + 21 tRNA(Val), cytoplasmic + 9 tRNA(Ile), cytoplasmic + 40 tRNA(Leu), cytoplasmic + 4 tRNA(Trp), cytoplasmic + 6 tRNA(Met), cytoplasmic + 5 tRNA(Cys), cytoplasmic + 9 tRNA(His), cytoplasmic + 14 tRNA(Tyr), cytoplasmic + 18 tRNA(Ala), cytoplasmic + 11 tRNA(Asn), cytoplasmic + 11 tRNA(Gln), cytoplasmic + 11 tRNA(Gly), cytoplasmic + 28 tRNA(Lys), cytoplasmic + 12 tRNA(Phe), cytoplasmic + 28 tRNA(Pro), cytoplasmic + 24 tRNA(Ser), cytoplasmic + 20 tRNA(Thr), cytoplasmic + 22 tRNA(Asp), cytoplasmic + KLMA 10035 peptide + 8 s_1583 + 27 s_1591  (cytoplasm)

1582. KLMA_10035 folding into c
   KLMA 10035 peptide -> KLMA 10035 folding  (cytoplasm)

1583. r_0445_complex_formation
   KLMA 10035 folding -> r 0445 complex  (cytoplasm)

1584. r_0483_complex_formation
   KLMA 10035 folding -> r 0483 complex  (cytoplasm)

1585. KLMA_10035 Misfolding
   KLMA 10035 folding -> KLMA 10035 misfolding  (cytoplasm)

1586. KLMA_10035 Misfolding
   KLMA 10035 misfolding -> KLMA 10035 subunit  (cytoplasm)

1587. r_KLMA_10035_subunit_degradation
   425 ATP + 425 H2O + KLMA 10035 subunit -> 425 H+ + 425 ADP + 425 phosphate + 11 L-glycine + 24 L-serine + 27 L-glutamate + 11 L-glutamine + 22 L-aspartate + 18 L-alanine + 11 L-asparagine + 8 L-arginine + 20 L-threonine + 5 L-cysteine + 4 L-tryptophan + 6 L-methionine + 40 L-leucine + 21 L-valine + 9 L-isoleucine + 28 L-lysine + 28 L-proline + 9 L-histidine + 12 L-phenylalanine + 14 L-tyrosine  (cytoplasm)

1588. ATP:L-aspartate 4-phosphotransferase
   ATP + L-aspartate -> H+ + ADP + 4-phospho-L-aspartate  (cytoplasm)
   Genes: KLMA_40342

1589. L-Aspartate-4-semialdehyde:NADP+ oxidoreductase (phosphorylating)
   2 H+ + NADPH + 4-phospho-L-aspartate -> NADP(+) + phosphate + L-aspartate 4-semialdehyde  (cytoplasm)
   Genes: KLMA_50503

1590. L-homoserine:NADP+ oxidoreductase
   H+ + NADPH + L-aspartate 4-semialdehyde -> NADP(+) + L-homoserine  (cytoplasm)
   Genes: KLMA_40491

1591. L-Homoserine:NAD+ oxidoreductase
   NAD + L-homoserine -> H+ + NADH + L-aspartate 4-semialdehyde  (cytoplasm)
   Genes: KLMA_40491

1592. Acetyl-CoA:L-homoserine O-acetyltransferase
   acetyl-CoA + L-homoserine -> CoA + O-acetyl-L-homoserine  (cytoplasm)
   Genes: KLMA_10090

1593. O-acetyl-L-homoserine:methanethiol 3-amino-3-carboxypropyltransferase;
   O-acetyl-L-homoserine + methanethiol -> H+ + acetate + L-methionine  (cytoplasm)
   Genes: KLMA_10677

1594. L-Methionine:tRNAMet ligase (AMP-forming)
   ATP + L-methionine + tRNA(Met), cytoplasmic -> AMP + diphosphate + Met-tRNA(Met)  (cytoplasm)
   Genes: KLMA_10483

1595. 10-Formyltetrahydrofolate:L-methionyl-tRNA N-formyltransferase
   10-formyl-THF + Met-tRNA(Met) -> H+ + THF + fMet-tRNA(fMet)  (cytoplasm)
   Genes: KLMA_20043

1596. 5,10-Methylenetetrahydrofolate:glycine hydroxymethyltransferase
   THF + L-serine -> 2 H+ + H2O + 5,10-methylenetetrahydrofolate + L-glycine  (cytoplasm)
   Genes: KLMA_20305

1597. 5-methyltetrahydrofolate:NAD+ oxidoreductase
   H+ + NADH + 5,10-methylenetetrahydrofolate -> NAD + 5-methyltetrahydrofolate  (cytoplasm)
   Genes: KLMA_20276

1598. 5-methyltetrahydrofolate:NAD+ oxidoreductase
   NAD + 5-methyltetrahydrofolate -> H+ + NADH + 5,10-methylenetetrahydrofolate  (cytoplasm)
   Genes: KLMA_60378

1599. 5-methyltetrahydrofolate:NAD+ oxidoreductase
   NAD + 5-methyltetrahydrofolate -> H+ + NADH + 5,10-methylenetetrahydrofolate  (cytoplasm)
   Genes: KLMA_20276

1600. glycine:oxygen oxidoreductase (deaminating);
   H2O + oxygen + L-glycine -> hydrogen peroxide + ammonium + glyoxylate  (cytoplasm)
   Genes: KLMA_10437

1601. glycine:oxygen oxidoreductase (deaminating);
   H2O + oxygen + L-glycine -> hydrogen peroxide + ammonium + glyoxylate  (cytoplasm)
   Genes: KLMA_20774

1602. glycine:oxygen oxidoreductase (deaminating);
   H2O + oxygen + L-glycine -> hydrogen peroxide + ammonium + glyoxylate  (cytoplasm)
   Genes: KLMA_30640

1603. L-threonine acetaldehyde-lyase (glycine-forming)
   acetaldehyde + L-glycine -> L-threonine  (cytoplasm)
   Genes: KLMA_10781

1604. L-threonine acetaldehyde-lyase (glycine-forming)
   L-threonine -> acetaldehyde + L-glycine  (cytoplasm)
   Genes: KLMA_30275

1605. Ethanol:NADP+ oxidoreductase
   H+ + acetaldehyde + NADPH -> NADP(+) + ethanol  (cytoplasm)
   Genes: KLMA_20158

1606. 2,5-diamino-6-(5-phospho-D-ribitylamino)pyrimidin-4(3H)-one:NADP+ 1'-oxidoreductase
   NADP(+) + 2,5-diamino-6-(5-phospho-D-ribitylamino)pyrimidin-4(3H)-one -> H+ + NADPH + 2,5-diamino-4-hydroxy-6-(5-phosphoribosylamino)pyrimidine  (cytoplasm)
   Genes: KLMA_40225

1607. 2,5-diamino-6-(5-phospho-D-ribitylamino)pyrimidin-4(3H)-one:NAD+ 1'-oxidoreductase
   H+ + NADH + 2,5-diamino-4-hydroxy-6-(5-phosphoribosylamino)pyrimidine -> NAD + 2,5-diamino-6-(5-phospho-D-ribitylamino)pyrimidin-4(3H)-one  (cytoplasm)
   Genes: KLMA_40225

1608. 2,5-diamino-6-(5-phospho-D-ribitylamino)pyrimidin-4(3H)-one:NAD+ 1'-oxidoreductase
   NAD + 2,5-diamino-6-(5-phospho-D-ribitylamino)pyrimidin-4(3H)-one -> H+ + NADH + 2,5-diamino-4-hydroxy-6-(5-phosphoribosylamino)pyrimidine  (cytoplasm)
   Genes: KLMA_40225

1609. 2,5-diamino-6-(5-phospho-D-ribitylamino)pyrimidin-4(3H)-one:NADP+ 1'-oxidoreductase
   H+ + NADPH + 2,5-diamino-4-hydroxy-6-(5-phosphoribosylamino)pyrimidine -> NADP(+) + 2,5-diamino-6-(5-phospho-D-ribitylamino)pyrimidin-4(3H)-one  (cytoplasm)
   Genes: KLMA_40225

1610. Pyridoxine:NADP+ 4-oxidoreductase
   NADP(+) + pyridoxine -> H+ + NADPH + pyridoxal  (cytoplasm)
   Genes: KLMA_30365

1611. ATP:pyridoxal 5'-phosphotransferase
   ATP + pyridoxal -> H+ + ADP + pyridoxal 5-phosphate  (cytoplasm)
   Genes: KLMA_10714

1612. ATP:pyridoxal 5'-phosphotransferase
   ATP + pyridoxal -> H+ + ADP + pyridoxal 5-phosphate  (cytoplasm)
   Genes: KLMA_30504

1613. NADP+ 2'-phosphohydrolase
   H2O + NADP(+) -> NAD + phosphate  (cytoplasm)
   Genes: KLMA_70102

1614. (R)-Pantoate:NADP+ 2-oxidoreductase
   NADP(+) + (R)-pantoate -> H+ + NADPH + 2-dehydropantoate  (cytoplasm)
   Genes: KLMA_30545

1615. (R)-Pantoate:NADP+ 2-oxidoreductase
   H+ + NADPH + 2-dehydropantoate -> NADP(+) + (R)-pantoate  (cytoplasm)
   Genes: KLMA_30545

1616. (R)-Pantoate:beta-alanine ligase (AMP-forming)
   ATP + beta-alanine + (R)-pantoate -> H+ + AMP + diphosphate + (R)-pantothenate  (cytoplasm)
   Genes: KLMA_70385

1617. ATP:pantothenate 4'-phosphotransferase
   2 H+ + ATP + (R)-pantothenate -> ADP + (R)-4-phosphopantothenic acid  (cytoplasm)
   Genes: KLMA_10036

1618. dihydrofolate:NADP+ oxidoreductase
   NADP(+) + dihydrofolic acid -> H+ + NADPH + folate  (cytoplasm)
   Genes: KLMA_20779

1619. 5,6,7,8-tetrahydrofolate:NADP+ oxidoreductase
   4 H+ + 2 NADPH + folate -> 2 NADP(+) + THF  (cytoplasm)
   Genes: KLMA_20779

1620. 6-oxohexanoate:NADP oxidoreductase
   H2O + NADP(+) + adipate semialdehyde -> H+ + NADPH + adipate  (cytoplasm)
   Genes: KLMA_20673

1621. 6-oxohexanoate:NADP oxidoreductase
   H+ + NADPH + adipate -> H2O + NADP(+) + adipate semialdehyde  (cytoplasm)
   Genes: KLMA_20673

1622. 6-oxohexanoate:NADP oxidoreductase
   H2O + NADP(+) + adipate semialdehyde -> H+ + NADPH + adipate  (cytoplasm)
   Genes: KLMA_50012

1623. 6-oxohexanoate:NADP oxidoreductase
   H+ + NADPH + adipate -> H2O + NADP(+) + adipate semialdehyde  (cytoplasm)
   Genes: KLMA_50012

1624. 6-oxohexanoate:NADP oxidoreductase
   H2O + NADP(+) + adipate semialdehyde -> H+ + NADPH + adipate  (cytoplasm)
   Genes: KLMA_40404

1625. 6-oxohexanoate:NADP oxidoreductase
   H+ + NADPH + adipate -> H2O + NADP(+) + adipate semialdehyde  (cytoplasm)
   Genes: KLMA_40404

1626. 6-oxohexanoate:NADP oxidoreductase
   H2O + NADP(+) + adipate semialdehyde -> H+ + NADPH + adipate  (cytoplasm)
   Genes: KLMA_10742

1627. 6-oxohexanoate:NADP oxidoreductase
   H+ + NADPH + adipate -> H2O + NADP(+) + adipate semialdehyde  (cytoplasm)
   Genes: KLMA_10742

1628. 6-oxohexanoate:NADP oxidoreductase
   H2O + NADP(+) + adipate semialdehyde -> H+ + NADPH + adipate  (cytoplasm)
   Genes: KLMA_20672

1629. 6-oxohexanoate:NADP oxidoreductase
   H+ + NADPH + adipate -> H2O + NADP(+) + adipate semialdehyde  (cytoplasm)
   Genes: KLMA_20672

1630. 6-Hydroxyhexanoate:NADP+ oxidoreductase
   NADP(+) + 6-hydroxyhexanoic acid -> H+ + NADPH + adipate semialdehyde  (cytoplasm)
   Genes: KLMA_40102

1631. 6-Hydroxyhexanoate:NADP+ oxidoreductase
   H+ + NADPH + adipate semialdehyde -> NADP(+) + 6-hydroxyhexanoic acid  (cytoplasm)
   Genes: KLMA_40102

1632. 6-Hydroxyhexanoate:NADP+ oxidoreductase
   NADP(+) + 6-hydroxyhexanoic acid -> H+ + NADPH + adipate semialdehyde  (cytoplasm)
   Genes: KLMA_40220

1633. 6-Hydroxyhexanoate:NADP+ oxidoreductase
   H+ + NADPH + adipate semialdehyde -> NADP(+) + 6-hydroxyhexanoic acid  (cytoplasm)
   Genes: KLMA_40220

1634. 6-Hydroxyhexanoate:NADP+ oxidoreductase
   NADP(+) + 6-hydroxyhexanoic acid -> H+ + NADPH + adipate semialdehyde  (cytoplasm)
   Genes: KLMA_80306

1635. 6-Hydroxyhexanoate:NADP+ oxidoreductase
   H+ + NADPH + adipate semialdehyde -> NADP(+) + 6-hydroxyhexanoic acid  (cytoplasm)
   Genes: KLMA_80306

1636. 6-Hydroxyhexanoate:NADP+ oxidoreductase
   NADP(+) + 6-hydroxyhexanoic acid -> H+ + NADPH + adipate semialdehyde  (cytoplasm)
   Genes: KLMA_20158

1637. 6-Hydroxyhexanoate:NADP+ oxidoreductase
   H+ + NADPH + adipate semialdehyde -> NADP(+) + 6-hydroxyhexanoic acid  (cytoplasm)
   Genes: KLMA_20158

1638. 6-Hydroxyhexanoate:NADP+ oxidoreductase
   NADP(+) + 6-hydroxyhexanoic acid -> H+ + NADPH + adipate semialdehyde  (cytoplasm)
   Genes: KLMA_80339

1639. 6-Hydroxyhexanoate:NADP+ oxidoreductase
   H+ + NADPH + adipate semialdehyde -> NADP(+) + 6-hydroxyhexanoic acid  (cytoplasm)
   Genes: KLMA_80339

1640. 6-Hydroxyhexanoate:NADP+ oxidoreductase
   NADP(+) + 6-hydroxyhexanoic acid -> H+ + NADPH + adipate semialdehyde  (cytoplasm)
   Genes: KLMA_60425

1641. 6-Hydroxyhexanoate:NADP+ oxidoreductase
   H+ + NADPH + adipate semialdehyde -> NADP(+) + 6-hydroxyhexanoic acid  (cytoplasm)
   Genes: KLMA_60425

1642. carboxyphosphamide:NADP+ oxidoreductase
   H2O + NADP(+) + aldophosphamide -> H+ + NADPH + carboxyphosphamide  (cytoplasm)
   Genes: KLMA_20673

1643. carboxyphosphamide:NAD+ oxidoreductase
   H+ + NADH + carboxyphosphamide -> H2O + NAD + aldophosphamide  (cytoplasm)
   Genes: KLMA_20673

1644. 4-glutathionyl cyclophosphamide hydrolase
   glutathione + aldophosphamide -> H+ + H2O + 4-glutathionyl cyclophosphamide  (cytoplasm)
   Genes: KLMA_50619

1645. carboxyphosphamide:NAD+ oxidoreductase
   H2O + NAD + aldophosphamide -> H+ + NADH + carboxyphosphamide  (cytoplasm)
   Genes: KLMA_20673

1646. carboxyphosphamide:NAD+ oxidoreductase
   H+ + NADH + carboxyphosphamide -> H2O + NAD + aldophosphamide  (cytoplasm)
   Genes: KLMA_50012

1647. carboxyphosphamide:NAD+ oxidoreductase
   H2O + NAD + aldophosphamide -> H+ + NADH + carboxyphosphamide  (cytoplasm)
   Genes: KLMA_50012

1648. carboxyphosphamide:NAD+ oxidoreductase
   H+ + NADH + carboxyphosphamide -> H2O + NAD + aldophosphamide  (cytoplasm)
   Genes: KLMA_40404

1649. carboxyphosphamide:NAD+ oxidoreductase
   H2O + NAD + aldophosphamide -> H+ + NADH + carboxyphosphamide  (cytoplasm)
   Genes: KLMA_40404

1650. carboxyphosphamide:NAD+ oxidoreductase
   H+ + NADH + carboxyphosphamide -> H2O + NAD + aldophosphamide  (cytoplasm)
   Genes: KLMA_10742

1651. carboxyphosphamide:NAD+ oxidoreductase
   H2O + NAD + aldophosphamide -> H+ + NADH + carboxyphosphamide  (cytoplasm)
   Genes: KLMA_10742

1652. carboxyphosphamide:NAD+ oxidoreductase
   H+ + NADH + carboxyphosphamide -> H2O + NAD + aldophosphamide  (cytoplasm)
   Genes: KLMA_20672

1653. carboxyphosphamide:NAD+ oxidoreductase
   H2O + NAD + aldophosphamide -> H+ + NADH + carboxyphosphamide  (cytoplasm)
   Genes: KLMA_20672

1654. carboxyphosphamide:NADP+ oxidoreductase
   H+ + NADPH + carboxyphosphamide -> H2O + NADP(+) + aldophosphamide  (cytoplasm)
   Genes: KLMA_20673

1655. carboxyphosphamide:NADP+ oxidoreductase
   H2O + NADP(+) + aldophosphamide -> H+ + NADPH + carboxyphosphamide  (cytoplasm)
   Genes: KLMA_50012

1656. carboxyphosphamide:NADP+ oxidoreductase
   H+ + NADPH + carboxyphosphamide -> H2O + NADP(+) + aldophosphamide  (cytoplasm)
   Genes: KLMA_50012

1657. carboxyphosphamide:NADP+ oxidoreductase
   H2O + NADP(+) + aldophosphamide -> H+ + NADPH + carboxyphosphamide  (cytoplasm)
   Genes: KLMA_40404

1658. carboxyphosphamide:NADP+ oxidoreductase
   H+ + NADPH + carboxyphosphamide -> H2O + NADP(+) + aldophosphamide  (cytoplasm)
   Genes: KLMA_40404

1659. carboxyphosphamide:NADP+ oxidoreductase
   H2O + NADP(+) + aldophosphamide -> H+ + NADPH + carboxyphosphamide  (cytoplasm)
   Genes: KLMA_10742

1660. carboxyphosphamide:NADP+ oxidoreductase
   H+ + NADPH + carboxyphosphamide -> H2O + NADP(+) + aldophosphamide  (cytoplasm)
   Genes: KLMA_10742

1661. carboxyphosphamide:NADP+ oxidoreductase
   H2O + NADP(+) + aldophosphamide -> H+ + NADPH + carboxyphosphamide  (cytoplasm)
   Genes: KLMA_20672

1662. carboxyphosphamide:NADP+ oxidoreductase
   H+ + NADPH + carboxyphosphamide -> H2O + NADP(+) + aldophosphamide  (cytoplasm)
   Genes: KLMA_20672

1663. (3R)-3-Hydroxyacyl-CoA:NADP+ oxidoreductase
   NADP(+) + (3R)-3-hydroxyacyl-CoA -> H+ + NADPH + 3-oxoacyl-CoA  (cytoplasm)
   Genes: KLMA_30357

1664. (3R)-3-Hydroxyacyl-CoA:NADP+ oxidoreductase
   H+ + NADPH + 3-oxoacyl-CoA -> NADP(+) + (3R)-3-hydroxyacyl-CoA  (cytoplasm)
   Genes: KLMA_30357

1665. D-Arabinose:NADP+ 1-oxidoreductase
   NADP(+) + D-arabinose -> H+ + NADPH + D-arabinono-1,4-lactone  (cytoplasm)
   Genes: KLMA_30577

1666. D-Arabinose:NAD+ 1-oxidoreductase
   H+ + NADH + D-arabinono-1,4-lactone -> NAD + D-arabinose  (cytoplasm)
   Genes: KLMA_30577

1667. D-Arabinose:NAD+ 1-oxidoreductase
   NAD + D-arabinose -> H+ + NADH + D-arabinono-1,4-lactone  (cytoplasm)
   Genes: KLMA_30577

1668. D-Arabinose:NAD+ 1-oxidoreductase
   H+ + NADH + D-arabinono-1,4-lactone -> NAD + D-arabinose  (cytoplasm)
   Genes: KLMA_40310

1669. D-Arabinose:NAD+ 1-oxidoreductase
   NAD + D-arabinose -> H+ + NADH + D-arabinono-1,4-lactone  (cytoplasm)
   Genes: KLMA_40310

1670. D-Arabinose:NADP+ 1-oxidoreductase
   H+ + NADPH + D-arabinono-1,4-lactone -> NADP(+) + D-arabinose  (cytoplasm)
   Genes: KLMA_30577

1671. S-(hydroxymethyl)glutathione:NADP+ oxidoreductase
   NADP(+) + S-(hydroxymethyl)glutathione -> NADPH + S-formylglutathione  (cytoplasm)
   Genes: KLMA_50315

1672. S-Formylglutathione hydrolase
   H2O + S-formylglutathione -> H+ + formate + glutathione  (cytoplasm)
   Genes: KLMA_50082

1673. D-ribulose 5-phosphate formate-lyase (L-3,4-dihydroxybutan-2-one 4-phosphate-forming)
   formate + 2-hydroxy-3-oxobutyl phosphate -> H+ + D-ribulose 5-phosphate  (cytoplasm)
   Genes: KLMA_50270

1674. D-ribulose 5-phosphate formate-lyase (L-3,4-dihydroxybutan-2-one 4-phosphate-forming)
   H+ + D-ribulose 5-phosphate -> formate + 2-hydroxy-3-oxobutyl phosphate  (cytoplasm)
   Genes: KLMA_50270

1675. 5-amino-6-(D-ribitylamino)uracil butanedionetransferase
   5-amino-6-(D-ribitylamino)uracil + 2-hydroxy-3-oxobutyl phosphate -> 3 H+ + 2 H2O + phosphate + 6,7-dimethyl-8-(1-D-ribityl)lumazine  (cytoplasm)
   Genes: KLMA_20629

1676. 6,7-Dimethyl-8-(1-D-ribityl)lumazine:6,7-dimethyl-8-(1-D-ribityl)lumazine 2,3-butanediyltransferase
   H+ + 2 6,7-dimethyl-8-(1-D-ribityl)lumazine -> 5-amino-6-(D-ribitylamino)uracil + riboflavin  (cytoplasm)
   Genes: KLMA_50467

1677. ATP:riboflavin 5'-phosphotransferase
   ATP + riboflavin -> H+ + ADP + FMN  (cytoplasm)
   Genes: KLMA_30523

1678. ATP:FMN adenylyltransferase
   H+ + ATP + FMN -> diphosphate + FAD  (cytoplasm)
   Genes: KLMA_70404

1679. riboflavin-5-phosphate phosphohydrolase (acid optimum)
   H2O + FMN -> phosphate + riboflavin  (cytoplasm)
   Genes: KLMA_40003

1680. riboflavin-5-phosphate phosphohydrolase (acid optimum)
   H2O + FMN -> phosphate + riboflavin  (cytoplasm)
   Genes: KLMA_80301

1681. Formate:tetrahydrofolate ligase (ADP-forming)
   ATP + formate + THF -> 2 H+ + ADP + phosphate + 10-formyl-THF  (cytoplasm)
   Genes: KLMA_60087

1682. 10-Formyltetrahydrofolate:5'-phosphoribosylglycinamide formyltransferase
   H+ + 5-phospho-ribosyl-glycineamide + 10-formyl-THF -> THF + 5-phosphoribosyl-N-formylglycineamide  (cytoplasm)
   Genes: KLMA_30650

1683. S-aminomethyldihydrolipoylprotein:(6S)-tetrahydrofolate aminomethyltransferase (ammonia-forming)
   THF + S(8)-aminomethyldihydrolipoylprotein -> H+ + ammonium + 5,10-methylenetetrahydrofolate + dihydrolipoylprotein  (cytoplasm)
   Genes: KLMA_50231

1684. dihydrolipoylprotein:NAD+ oxidoreductase
   NAD + dihydrolipoylprotein -> H+ + NADH + lipoylprotein  (cytoplasm)
   Genes: KLMA_60420

1685. glycine:lipoylprotein oxidoreductase (decarboxylating and acceptor-aminomethylating)
   L-glycine + lipoylprotein -> CO2 + S(8)-aminomethyldihydrolipoylprotein  (cytoplasm)
   Genes: KLMA_50333

1686. Formate:tetrahydrofolate ligase (ADP-forming)
   ATP + formate + THF -> 2 H+ + ADP + phosphate + 10-formyl-THF  (cytoplasm)
   Genes: KLMA_70359

1687. 5,10-Methenyltetrahydrofolate 5-hydrolase (decyclizing)
   H+ + 10-formyl-THF -> H2O + 5,10-methenyl-THF  (cytoplasm)
   Genes: KLMA_60087

1688. 5,10-Methenyltetrahydrofolate 5-hydrolase (decyclizing)
   H2O + 5,10-methenyl-THF -> H+ + 10-formyl-THF  (cytoplasm)
   Genes: KLMA_60087

1689. 5,10-Methenyltetrahydrofolate 5-hydrolase (decyclizing)
   H+ + 10-formyl-THF -> H2O + 5,10-methenyl-THF  (cytoplasm)
   Genes: KLMA_70359

1690. 5,10-Methenyltetrahydrofolate 5-hydrolase (decyclizing)
   H2O + 5,10-methenyl-THF -> H+ + 10-formyl-THF  (cytoplasm)
   Genes: KLMA_70359

1691. 5-phospho-ribosyl-glycineamide[c]+5,10-methenyl-THF[c]+H2O[c] => 5-phosphoribosyl-N-formylglycineamide[c]+H+[c]+THF[c]
   H2O + 5-phospho-ribosyl-glycineamide + 5,10-methenyl-THF -> THF + 5-phosphoribosyl-N-formylglycineamide  (cytoplasm)
   Genes: KLMA_30650

1692. D-glyceraldehyde 3-phosphate[c]+D-ribulose 5-phosphate[c]+L-glutamine[c]=>3 H2O[c]+L-glutamate[c]+phosphate[c]+pyridoxal 5-phosphate[c]
   D-glyceraldehyde 3-phosphate + D-ribulose 5-phosphate + L-glutamine -> H+ + 3 H2O + phosphate + L-glutamate + pyridoxal 5-phosphate  (cytoplasm)
   Genes: KLMA_30726

1693. S-(hydroxymethyl)glutathione dehydrogenase
   NADH + S-formylglutathione -> NAD + S-(hydroxymethyl)glutathione  (cytoplasm)
   Genes: KLMA_50315

1694. S-(hydroxymethyl)glutathione dehydrogenase
   NAD + S-(hydroxymethyl)glutathione -> NADH + S-formylglutathione  (cytoplasm)
   Genes: KLMA_50315

1695. S-(hydroxymethyl)glutathione dehydrogenase
   NADH + S-formylglutathione -> NAD + S-(hydroxymethyl)glutathione  (cytoplasm)
   Genes: KLMA_40624

1696. S-(hydroxymethyl)glutathione dehydrogenase
   NAD + S-(hydroxymethyl)glutathione -> NADH + S-formylglutathione  (cytoplasm)
   Genes: KLMA_40624

1697. S-(hydroxymethyl)glutathione:NADP+ oxidoreductase
   NADP(+) + S-(hydroxymethyl)glutathione -> NADPH + S-formylglutathione  (cytoplasm)
   Genes: KLMA_40624

1698. squalene synthase
   2 diphosphate + NADP(+) + squalene -> H+ + NADPH + 2 farnesyl diphosphate  (cytoplasm)
   Genes: KLMA_20722

1699. Farnesyl-diphosphate:farnesyl-diphosphate farnesyltransferase
   2 farnesyl diphosphate -> diphosphate + presqualene diphosphate  (cytoplasm)
   Genes: KLMA_20722

1700. Presqualene diphosphate:farnesyl-diphosphate farnesyltransferase
   H+ + NADPH + presqualene diphosphate -> diphosphate + NADP(+) + squalene  (cytoplasm)
   Genes: KLMA_20722

1701. Squalene,hydrogen-donor:oxygen oxidoreductase (2,3-epoxidizing)
   H+ + NADPH + oxygen + squalene -> H2O + NADP(+) + (S)-2,3-epoxysqualene  (cytoplasm)
   Genes: KLMA_30204

1702. (S)-2,3-Epoxysqualene mutase (cyclizing, lanosterol-forming)
   (S)-2,3-epoxysqualene -> lanosterol  (cytoplasm)
   Genes: KLMA_30341

1703. Lanosterol,NADPH:oxygen oxidoreductase (14-methyl cleaving)
   2 H+ + 3 NADPH + 3 oxygen + lanosterol -> 4 H2O + 3 NADP(+) + formate + 4,4-dimethyl-5alpha-cholesta-8,14,24-trien-3beta-ol  (cytoplasm)
   Genes: KLMA_20551

1704. 4,4-dimethyl-5a-cholesta-8,24-dien-3b-ol:NADP+ D14-oxidoreductase
   H+ + NADPH + 4,4-dimethyl-5alpha-cholesta-8,14,24-trien-3beta-ol -> NADP(+) + 14-demethyllanosterol  (cytoplasm)
   Genes: KLMA_80276

1705. 14-demethyllanosterol[c]+3 H+[c]+3 NADPH[c]+3 oxygen[c]=>4alpha-methylzymosterol-4-carboxylate[c]+4 H2O[c]+3 NADP(+)[c]
   3 H+ + 3 NADPH + 3 oxygen + 14-demethyllanosterol -> 4 H2O + 3 NADP(+) + 4alpha-methylzymosterol-4-carboxylate  (cytoplasm)
   Genes: KLMA_50284

1706. protoheme IX farnesyltransferase
   2 H+ + H2O + farnesyl diphosphate + ferroheme b -> diphosphate + heme o  (cytoplasm)
   Genes: KLMA_30468

1707. heme o[c]<=>heme a[c]
   H2O + heme o -> 4 H+ + heme a  (cytoplasm)
   Genes: KLMA_20033

1708. heme o[c]<=>heme a[c]
   4 H+ + heme a -> H2O + heme o  (cytoplasm)
   Genes: KLMA_20033

1709. (2E,6E)-farnesyl-diphosphate:isopentenyl-diphosphate farnesyltranstransferase (adding 3 isopentenyl units)
   3 H+ + farnesyl diphosphate + 3 isopentenyl diphosphate -> 3 diphosphate + hexaprenyl diphosphate  (cytoplasm)
   Genes: KLMA_60114

1710. trans,trans-Farnesyl-diphosphate:isopentenyl-diphosphate farnesyltranstransferase
   farnesyl diphosphate + isopentenyl diphosphate -> diphosphate + geranylgeranyl diphosphate  (cytoplasm)
   Genes: KLMA_10752

1711. geranylgeranyl-diphosphate:isopentenyl-diphosphate transferase (adding 2 isopentenyl units)
   3 H+ + 2 isopentenyl diphosphate + geranylgeranyl diphosphate -> 2 diphosphate + hexaprenyl diphosphate  (cytoplasm)
   Genes: KLMA_60114

1712. (2E,6E)-farnesyl-diphosphate:isopentenyl-diphosphate cistransferase (adding 8 isopentenyl units)
   farnesyl diphosphate + 8 isopentenyl diphosphate -> 8 diphosphate + di-trans,poly-cis-Undecaprenyl diphosphate  (cytoplasm)
   Genes: KLMA_60506

1713. (2E,6E)-farnesyl-diphosphate:isopentenyl-diphosphate cistransferase (adding 8 isopentenyl units)
   8 diphosphate + di-trans,poly-cis-Undecaprenyl diphosphate -> farnesyl diphosphate + 8 isopentenyl diphosphate  (cytoplasm)
   Genes: KLMA_60506

1714. squalene synthase
   H+ + NADPH + 2 farnesyl diphosphate -> 2 diphosphate + NADP(+) + squalene  (cytoplasm)
   Genes: KLMA_20722

1715. dehydrodolichyl diphosphate synthase
   farnesyl diphosphate + 13 isopentenyl diphosphate -> 13 diphosphate + Dehydrodolichol diphosphate  (cytoplasm)

1716. polyprenyl diphosphate phosphatase
   Dehydrodolichol diphosphate -> diphosphate + di-trans-poly-cis-polyprenol  (cytoplasm)

1717. polyprenol reductase
   NADPH + di-trans-poly-cis-polyprenol -> NADP(+) + dolichol  (cytoplasm)

1718. CTP:dolichol O-phosphotransferase
   CTP + dolichol -> H+ + CDP + dolichyl phosphate  (cytoplasm)
   Genes: KLMA_60419

1719. CDP phosphohydrolase
   H2O + CDP -> H+ + phosphate + CMP  (cytoplasm)
   Genes: KLMA_50381

1720. 2'-Deoxycytidine diphosphate:oxidized-thioredoxin 2'-oxidoreductase
   TRX1 + CDP -> H2O + TRX1 disulphide + dCDP  (cytoplasm)
   Genes: KLMA_50048

1721. ATP:dCMP phosphotransferase
   ADP + dCDP -> ATP + dCMP  (cytoplasm)
   Genes: KLMA_40365

1722. dCMP aminohydrolase
   H+ + H2O + dCMP -> ammonium + dUMP  (cytoplasm)
   Genes: KLMA_20752

1723. ATP:dUMP phosphotransferase
   ATP + dUMP -> ADP + dUDP  (cytoplasm)
   Genes: KLMA_50226

1724. 2'-Deoxyuridine 5'-monophosphate phosphohydrolase
   H2O + dUMP -> phosphate + 2'-deoxyuridine  (cytoplasm)
   Genes: KLMA_30643

1725. deoxyuridine:orthophosphate 2-deoxy-D-ribosyltransferase;
   phosphate + 2'-deoxyuridine -> 2-deoxy-D-ribose 1-phosphate + uracil  (cytoplasm)
   Genes: KLMA_70249

1726. uracil hydro-lyase (adding D-ribose 5-phosphate;pseudouridine-5'-phosphate-forming)
   D-ribose 5-phosphate + uracil -> H2O + pseudouridine 5-phosphate  (cytoplasm)
   Genes: KLMA_70448

1727. uracil hydro-lyase (adding D-ribose 5-phosphate;pseudouridine-5'-phosphate-forming)
   H2O + pseudouridine 5-phosphate -> D-ribose 5-phosphate + uracil  (cytoplasm)
   Genes: KLMA_70448

1728. ATP:D-ribose 5-phosphotransferase
   H+ + ADP + D-ribose 5-phosphate -> ATP + D-ribose  (cytoplasm)
   Genes: KLMA_10157

1729. D-ribose-5-phosphate aldose-ketose-isomerase
   D-ribose 5-phosphate -> D-ribulose 5-phosphate  (cytoplasm)
   Genes: KLMA_80221

1730. D-Ribose 1,5-phosphomutase
   D-ribose 5-phosphate -> alpha-D-ribose 1-phosphate  (cytoplasm)
   Genes: KLMA_30099

1731. D-Ribose 1,5-phosphomutase
   D-ribose 5-phosphate -> alpha-D-ribose 1-phosphate  (cytoplasm)
   Genes: KLMA_80051

1732. 2'-Deoxyuridine 5'-monophosphate phosphohydrolase
   H2O + dUMP -> phosphate + 2'-deoxyuridine  (cytoplasm)
   Genes: KLMA_30679

1733. 2'-Deoxycytidine 5'-monophosphate phosphohydrolase
   H2O + dCMP -> phosphate + deoxycytidine  (cytoplasm)
   Genes: KLMA_30643

1734. ATP:deoxycitidine 5'-phosphotransferase
   ATP + deoxycytidine -> H+ + ADP + dCMP  (cytoplasm)
   Genes: KLMA_60464

1735. 2'-Deoxycytidine 5'-monophosphate phosphohydrolase
   H2O + dCMP -> phosphate + deoxycytidine  (cytoplasm)
   Genes: KLMA_30679

1736. Deoxycytidine aminohydrolase
   H+ + H2O + deoxycytidine -> ammonium + 2'-deoxyuridine  (cytoplasm)
   Genes: KLMA_50565

1737. ATP:dCMP phosphotransferase
   ATP + dCMP -> ADP + dCDP  (cytoplasm)
   Genes: KLMA_40365

1738. ATP:dCDP phosphotransferase
   H+ + ATP + dCDP -> ADP + dCTP  (cytoplasm)
   Genes: KLMA_10663

1739. ATP:dCDP phosphotransferase
   ADP + dCTP -> H+ + ATP + dCDP  (cytoplasm)
   Genes: KLMA_10663

1740. dCTP:uridine 5'-phosphotransferase
   uridine + dCTP -> 2 H+ + UMP + dCDP  (cytoplasm)
   Genes: KLMA_50229

1741. dCTP:uridine 5'-phosphotransferase
   uridine + dCTP -> 2 H+ + UMP + dCDP  (cytoplasm)
   Genes: KLMA_60464

1742. dCTP:cytidine 5'-phosphotransferase
   cytidine + dCTP -> 2 H+ + CMP + dCDP  (cytoplasm)
   Genes: KLMA_50229

1743. dCTP:cytidine 5'-phosphotransferase
   cytidine + dCTP -> 2 H+ + CMP + dCDP  (cytoplasm)
   Genes: KLMA_60464

1744. NADPH:oxidized-thioredoxin oxidoreductase
   H+ + NADPH + TRX1 disulphide -> NADP(+) + TRX1  (cytoplasm)
   Genes: KLMA_10682

1745. 2'-Deoxyguanosine 5'-triphosphate:oxydized-thioredoxin 2'-oxidoreductase
   GTP + TRX1 -> H2O + TRX1 disulphide + dGTP  (cytoplasm)
   Genes: KLMA_60077